A KEGG organism pathway
Organism: Escherichia coli O127:H6 E2348/69 (EPEC) (Prokaryotes > Bacteria > Enterobacteria > Escherichia)
Projected from a reference pathway through KEGG orthologs, so not all of it need apply to this organism.

Genes:
- rfe (E2348C_4085): UDP-GlcNAc: undecaprenylphosphate GlcNAc-1-phosphate transferase [K02851; EC 2.7.8.33, 2.7.8.35]
- wbiN (E2348C_2181): predicted glycosyl transferase [K21365; EC 2.4.1.306]
- wbiP (E2348C_2172): predicted glycosyl transferase [K21366; EC 2.4.1.122, 2.4.1.-]
- wbiQ (E2348C_2171): predicted fucosyltransferase [K21367; EC 2.4.1.308, 2.4.1.-]

The pathway described above: O-Antigen repeat unit biosynthesis - Escherichia coli O127:H6 E2348/69 (EPEC)
KEGG pathway ecg00542
Class: Metabolism > Glycan biosynthesis and metabolism
